# Cardiolipin Biosynthesis CL(i-12:0/i-12:0/i-18:0/a-21:0)[rac] (SMP0376520)

Organism: Homo sapiens
Category: Metabolite Pathway / Metabolic

## Description
Cardiolipin (CL) is an important component of the inner mitochondrial membrane where it constitutes about 20% of the total lipid composition. It is essential for the optimal function of numerous enzymes that are involved in mitochondrial energy metabolism (Wikipedia). Cardiolipin biosynthesis occurs mainly in the mitochondria, but there also exists an alternative synthesis route for CDP-diacylglycerol that takes place in the endoplasmic reticulum. This second route may supplement this pathway. All membrane-localized enzymes are coloured dark green in the image. First, dihydroxyacetone phosphate (or glycerone phosphate) from glycolysis is used by the cytosolic enzyme glycerol-3-phosphate dehydrogenase [NAD(+)] to synthesize sn-glycerol 3-phosphate. Second, the mitochondrial outer membrane enzyme glycerol-3-phosphate acyltransferase esterifies an acyl-group to the sn-1 position of sn-glycerol 3-phosphate to form 1-acyl-sn-glycerol 3-phosphate (lysophosphatidic acid or LPA). Third, the enzyme 1-acyl-sn-glycerol-3-phosphate acyltransferase converts LPA into phosphatidic acid (PA or 1,2-diacyl-sn-glycerol 3-phosphate) by esterifying an acyl-group to the sn-2 position of the glycerol backbone. PA is then transferred to the inner mitochondrial membrane to continue cardiolipin synthesis. Fourth, magnesium-dependent phosphatidate cytidylyltransferase catalyzes the conversion of PA into CDP-diacylglycerol. Fifth, CDP-diacylglycerol--glycerol-3-phosphate 3-phosphatidyltransferase synthesizes phosphatidylglycerophosphate (PGP). Sixth, phosphatidylglycerophosphatase and protein-tyrosine phosphatase dephosphorylates PGP to form phosphatidylglycerol (PG). Last, cardiolipin synthase catalyzes the synthesis of cardiolipin by transferring a phosphatidyl group from a second CDP-diacylglycerol to PG. It requires a divalent metal cation cofactor.

## References
PMID 16678169, PMID 21173190, PMID 22409430, PMID 16460752, PMID 24549054, PMID 7772607, PMID 14702039, PMID 17974005